D-galactarate degradation I in Hyphomicrobium nitrativorans
Subsystem of Hyphomicrobium-nitrativorans (paromita98/RECONSTRUCTION-OF-GENOME-SCALE-METABOLIC-MODEL), a genome-scale metabolic model of Hyphomicrobium nitrativorans. It holds 3 reactions and 1 gene.

1. (R)-Glycerate:NAD+ oxidoreductase (rxn01280_c0), EC 1.1.1.60
   H+ + Tartronate semialdehyde + NADH -> NAD + Glycerate  (cytosol)

2. ATP:(R)-glycerate 2-phosphotransferase (rxn08647_c0), EC 2.7.1.31
   ATP + Glycerate -> H+ + ADP + 2-Phospho-D-glycerate  (cytosol)
   Genes: NC_022997_1_3457569_3458693

3. (R)-Glycerate:NADP+ oxidoreductase (rxn01281_c0), EC 1.1.1.60
   H+ + Tartronate semialdehyde + NADPH -> NADP + Glycerate  (cytosol)